One subsystem of Enterobacter-Hormaechei (paromita98/RECONSTRUCTION-OF-GENOME-SCALE-METABOLIC-MODEL), a genome-scale metabolic model of Enterobacter hormaechei: 4 reactions and 3 genes.

reaction | equation | compartment | EC | gene rule | PMID
L-Glutamate:ammonia ligase (ADP-forming) | NH3 + ATP + L-Glutamate => Phosphate + H+ + ADP + L-Glutamine | cytosol | 6.3.1.2 | NZ_CP035385_1_4784735_4786123 | -
L-Aspartate ammonia-lyase | L-Aspartate => NH3 + Fumarate | cytosol | 4.3.1.1 | NZ_CP035385_1_2108826_2110217 or NZ_CP035385_1_397660_396227 | -
glutamine synthetase, putative | NH3 + ATP + Undecaprenyl-diphospho-N-acetylmuramoyl-(N-acetylglucosamine)-L-alanyl-D-glutamyl-L-lysyl-D-alanyl-D-alanine => Phosphate + H+ + ADP + Undecaprenyl-diphospho-N-acetylmuramoyl-(N-acetylglucosamine)-L-alanyl-D-glutaminyl-L-lysyl-D-alanyl-D-alanine | cytosol | 6.3.1.2 | NZ_CP035385_1_4784735_4786123 | -
glutamine synthetase, putative | NH3 + ATP + Undecaprenyl-diphospho-N-acetylmuramoyl--N-acetylglucosamine-L-ala-D-glu-meso-2-6-diaminopimeloyl-D-ala-D-ala => Phosphate + H+ + ADP + Undecaprenyl-diphospho-N-acetylmuramoyl-(N-acetylglucosamine)-L-alanyl-D-glutaminyl-meso-2,6-diaminopimeloyl-D-alanyl-D-alanine | cytosol | 6.3.1.2 | NZ_CP035385_1_4784735_4786123 | -

Subsystem: L-aspartate degradation III (anaerobic)